One subsystem of EMBL GEMs Peptoniphilus harei ACS 146 V Sch2b, a genome-scale metabolic model of Peptoniphilus harei ACS 146 V Sch2b: 12 reactions and 12 genes.
The model file names no subsystems; reactions are grouped by the subsystem or pathway that their identifiers have in BiGG, VMH, KEGG or MetaCyc, so a group may be only a fragment of its pathway.

1. Enolase, EC 4.2.1.11
   D-Glycerate 2-phosphate ⇌ H2O + Phosphoenolpyruvate  (cytosol)
   Genes: WP_005955797.1

2. Pyruvate kinase, EC 2.7.1.40
   ADP + H+ + Phosphoenolpyruvate → ATP + Pyruvate  (cytosol)
   Genes: WP_005956164.1

3. L-lactate dehydrogenase, EC 1.1.1.27
   L-Lactate + Nicotinamide adenine dinucleotide ⇌ H+ + Nicotinamide adenine dinucleotide - reduced + Pyruvate  (cytosol)
   Genes: WP_005956255.1

4. Phosphoglycerate mutase, EC 5.4.2.12
   D-Glycerate 2-phosphate ⇌ 3-Phospho-D-glycerate  (cytosol)
   Genes: WP_005955638.1 or WP_005956943.1

5. Phosphoglycerate kinase, EC 2.7.2.3
   3-Phospho-D-glycerate + ATP ⇌ 3-Phospho-D-glyceroyl phosphate + ADP  (cytosol)
   Genes: WP_005955704.1

6. Glyceraldehyde-3-phosphate dehydrogenase, EC 1.2.1.59
   Glyceraldehyde 3-phosphate + Nicotinamide adenine dinucleotide + Phosphate ⇌ 3-Phospho-D-glyceroyl phosphate + H+ + Nicotinamide adenine dinucleotide - reduced  (cytosol)
   Genes: WP_005957180.1

7. Glyceraldehyde-3-phosphate dehydrogenase (NAD(P)+) (phosphorylating), EC 1.2.1.59
   3-Phospho-D-glyceroyl phosphate + H+ + Nicotinamide adenine dinucleotide phosphate - reduced → Glyceraldehyde 3-phosphate + Nicotinamide adenine dinucleotide phosphate + Phosphate  (cytosol)
   Genes: WP_005957180.1

8. Fructose 6-phosphate aldolase, EC 4.1.2
   D-Fructose 6-phosphate ⇌ Dihydroxyacetone + Glyceraldehyde 3-phosphate  (cytosol)

9. Fructose-bisphosphate aldolase, EC 4.1.2.13
   D-Fructose 1,6-bisphosphate ⇌ Dihydroxyacetone phosphate + Glyceraldehyde 3-phosphate  (cytosol)
   Genes: WP_005957403.1

10. Triose-phosphate isomerase, EC 5.3.1.1
   Dihydroxyacetone phosphate ⇌ Glyceraldehyde 3-phosphate  (cytosol)
   Genes: WP_005955704.1 or WP_005955730.1

11. Fructose-bisphosphatase, EC 3.1.3.11
   D-Fructose 1,6-bisphosphate + H2O → D-Fructose 6-phosphate + Phosphate  (cytosol)
   Genes: WP_005955829.1 or WP_005956561.1

12. Phosphofructokinase, EC 2.7.1.11
   ATP + D-Fructose 6-phosphate → ADP + D-Fructose 1,6-bisphosphate + H+  (cytosol)
   Genes: WP_005956224.1

Genes: WP_005955797.1, WP_005957403.1, WP_005955829.1, WP_005956561.1, WP_005957180.1, WP_005956255.1, WP_005956224.1, WP_005955704.1, WP_005955638.1, WP_005956943.1, WP_005956164.1, WP_005955730.1

Subsystem: Glycolysis / Gluconeogenesis